R_gnavus (DriesClose/Validation-PaRMMoSaHN): uracil degradation I (reductive)
Organism: an organism or community that the file does not name
6 reactions and 6 genes.

1. 5,6-Dihydrouracil:NADP+ oxidoreductase (rxn00720_c0), EC 1.3.1.2
   NADP + Hydrouracil <=> H+ + NADPH + Uracil  (cytosol)
   Genes: (BPNJPA_01530 or BPNJPA_09005) and (BPNJPA_04975 or BPNJPA_11495 or BPNJPA_14565)
   KEGG R00978; MetaNetX MNXR97814

2. 5,6-Dihydrothymine:NADP+ oxidoreductase (rxn01028_c0), EC 1.3.1.2
   NADP + Dihydrothymine <=> H+ + NADPH + Thymine  (cytosol)
   Genes: (BPNJPA_01530 or BPNJPA_09005) and (BPNJPA_04975 or BPNJPA_11495 or BPNJPA_14565)
   MetaNetX MNXR97815

3. 5,6-Dihydrouracil amidohydrolase (rxn01626_c0), EC 3.5.2.2
   H2O + Hydrouracil => H+ + 3-Ureidopropanoate  (cytosol)
   Genes: BPNJPA_03360
   KEGG R02269; MetaNetX MNXR97432

4. 5,6-Dihydrothymine amidohydrolase (rxn02190_c0), EC 3.5.2.2
   H2O + Dihydrothymine <=> H+ + 3-Ureidoisobutyrate  (cytosol)
   Genes: BPNJPA_03360

5. 5,6-dihydro-5-fluorouracil:NADP+ 5-oxidoreductase (rxn11754_c0), EC 1.3.1.2
   H+ + NADPH + 5-FU <=> NADP + 5-Fluorodihydrouracil  (cytosol)
   Genes: (BPNJPA_01530 or BPNJPA_09005) and (BPNJPA_04975 or BPNJPA_11495 or BPNJPA_14565)
   KEGG R08226; MetaNetX MNXR95070

6. 5,6-dihydro-5-fluorouracil amidohydrolase (rxn11755_c0), EC 3.5.2.2
   H2O + 5-Fluorodihydrouracil <=> H+ + 2-Fluoro-3-ureidopropionic acid  (cytosol)
   Genes: BPNJPA_03360
   KEGG R08227; MetaNetX MNXR95055

Genes: BPNJPA_01530, BPNJPA_09005, BPNJPA_04975, BPNJPA_11495, BPNJPA_14565, BPNJPA_03360